Uptake reaction in an organism or community that the file does not name
Subsystem of workspaceFinalTests12thSep (franciscozorrilla/Chalmers-iGEM2018), a genome-scale metabolic model of an organism or community that the file does not name. It holds 54 reactions.

Boundary reactions, system, closed by default: N-Acetyl-D-glucosamine; N-Acetyl-D-mannosamine; N-Acetylmuramate; D-Arabinose; CO2; Formate; D-Fructose; D-Fructuronate; L-Fucose; D-Galactose; D-Galacturonate; D-Glucosamine; D-Gluconate; D-Glucarate; D-Glucuronate; H2; D-Lactate; Lactose; Maltose; Maltohexaose; Maltopentaose; Maltotriose; D-Mannose; Melibiose; D-Ribose; L-Rhamnose; Sucrose; Trehalose; D-Xylose; L-Xylulose; Arabinan; Arabinogalactan; Galactan; Homogalacturonan; Rhamnogalacturonan; Amylopectin; Pullulan; Dextran; Inulin; Levan; Mucin O-glycan; Mannan; Chondroitin sulphate; Hyaluronan; Heparin; Glycogen; Formate.

Boundary reactions, system, enters the system: D-Glucose; H2O; Hydrogen sulfide; Ammonium; Phosphate; Sulfate.

Boundary reactions, system, leaves the system: Sulfate.